Escherichia fergusonii ATCC 35469 (cgj-tang/MAMBO_MCMC_run): Cell Envelope Biosynthesis
Organism: Escherichia fergusonii ATCC 35469
69 reactions and 38 genes.
The model file names no subsystems; reactions are grouped by the subsystem or pathway that their identifiers have in BiGG, VMH, KEGG or MetaCyc, so a group may be only a fragment of its pathway.

- (R)-3-hydroxy-cis-dodec-5-enoyl-[acyl-carrier protein] → H2O + trans-3-cis-5-dodecenoyl-[acyl-carrier protein] in the cytosol. 3-hydroxyacyl-[acyl-carrier-protein] dehydratase (n-C12:1) (EC 4.2.1.59), no gene assigned.
- H+ + NADH + trans-3-cis-5-dodecenoyl-[acyl-carrier protein] → cis-dodec-5-enoyl-[acyl-carrier protein] (n-C12:1) + NAD+ in the cytosol. enoyl-[acyl-carrier-protein] reductase (NADH) (n-C12:1) (EC 1.3.1.9), no gene assigned.
- cis-dodec-5-enoyl-[acyl-carrier protein] (n-C12:1) + H+ + Malonyl-[acyl-carrier protein] → 3-oxo-cis-myristol-7-eoyl-[acyl-carrier protein] + acyl carrier protein + CO2 in the cytosol. 3-oxoacyl-[acyl-carrier-protein] synthase (n-C14:1) (EC 2.3.1.41), no gene assigned.
- acyl carrier protein + ATP + laurate → AMP + Dodecanoyl-ACP (n-C12:0ACP) + Diphosphate in the cytosol. acyl-[acyl-carrier-protein] synthetase  (n-C12:0) (EC 6.2.1.20), no gene assigned.
- Dodecanoyl-ACP (n-C12:0ACP) + H+ + Malonyl-[acyl-carrier protein] → 3-Oxotetradecanoyl-[acyl-carrier protein] + acyl carrier protein + CO2 in the cytosol. 3-oxoacyl-[acyl-carrier-protein] synthase (n-C14:0) (EC 2.3.1.41), encoded by (g.2499.peg.475 and g.2499.peg.34) or g.2499.peg.4271.
- 3-Oxotetradecanoyl-[acyl-carrier protein] + H+ + NADPH ⇌ (R)-3-Hydroxytetradecanoyl-[acyl-carrier protein] + NADP+ in the cytosol. 3-oxoacyl-[acyl-carrier-protein] reductase (n-C14:0) (EC 1.1.1.100), encoded by g.2499.peg.1198 or g.2499.peg.4249 or g.2499.peg.1611 or g.2499.peg.3990 or g.2499.peg.756.
- (R)-3-Hydroxytetradecanoyl-[acyl-carrier protein] → H2O + trans-Tetradec-2-enoyl-[acyl-carrier protein] in the cytosol. 3-hydroxyacyl-[acyl-carrier-protein] dehydratase (n-C14:0) (EC 4.2.1.59), encoded by g.2499.peg.718.
- H+ + NADH + trans-Tetradec-2-enoyl-[acyl-carrier protein] → Myristoyl-ACP (n-C14:0ACP) + NAD+ in the cytosol. enoyl-[acyl-carrier-protein] reductase (NADH) (n-C14:0) (EC 1.3.1.9), encoded by g.2499.peg.453.
- H+ + Malonyl-[acyl-carrier protein] + Myristoyl-ACP (n-C14:0ACP) → 3-Oxohexadecanoyl-[acyl-carrier protein] + acyl carrier protein + CO2 in the cytosol. 3-oxoacyl-[acyl-carrier-protein] synthase (n-C16:0) (EC 2.3.1.41), encoded by (g.2499.peg.34 and g.2499.peg.475) or g.2499.peg.4271.
- 3-Oxohexadecanoyl-[acyl-carrier protein] + H+ + NADPH ⇌ R-3-hydroxypalmitoyl-[acyl-carrier protein] + NADP+ in the cytosol. 3-oxoacyl-[acyl-carrier-protein] reductase (n-C16:0) (EC 1.1.1.100), encoded by g.2499.peg.756 or g.2499.peg.1611 or g.2499.peg.3990 or g.2499.peg.1198 or g.2499.peg.4249.
- R-3-hydroxypalmitoyl-[acyl-carrier protein] → H2O + trans-Hexadec-2-enoyl-[acyl-carrier protein] in the cytosol. 3-hydroxyacyl-[acyl-carrier-protein] dehydratase (n-C16:0) (EC 4.2.1.59), encoded by g.2499.peg.718.
- H+ + NADH + trans-Hexadec-2-enoyl-[acyl-carrier protein] → NAD+ + Palmitoyl-ACP (n-C16:0ACP) in the cytosol. enoyl-[acyl-carrier-protein] reductase (NADH) (n-C16:0) (EC 1.3.1.9), encoded by g.2499.peg.453.
- H+ + Malonyl-[acyl-carrier protein] + Palmitoyl-ACP (n-C16:0ACP) → 3-Oxooctadecanoyl-[acyl-carrier protein] + acyl carrier protein + CO2 in the cytosol. 3-oxoacyl-[acyl-carrier-protein] synthase (n-C18:0) (EC 2.3.1.41), encoded by g.2499.peg.475 and g.2499.peg.34.
- 3-Oxooctadecanoyl-[acyl-carrier protein] + H+ + NADPH ⇌ (R)-3-Hydroxyoctadecanoyl-[acyl-carrier protein] + NADP+ in the cytosol. 3-oxoacyl-[acyl-carrier-protein] reductase (n-C18:0) (EC 1.1.1.100), encoded by g.2499.peg.1611 or g.2499.peg.3990 or g.2499.peg.1198 or g.2499.peg.4249 or g.2499.peg.756.
- (R)-3-Hydroxyoctadecanoyl-[acyl-carrier protein] → H2O + trans-octadec-2-enoyl-[acyl-carrier protein] in the cytosol. 3-hydroxyacyl-[acyl-carrier-protein] dehydratase (n-C18:0) (EC 4.2.1.59), no gene assigned.
- H+ + NADH + trans-octadec-2-enoyl-[acyl-carrier protein] → NAD+ + Octadecanoyl-ACP (n-C18:0ACP) in the cytosol. enoyl-[acyl-carrier-protein] reductase (NADH) (n-C18:0) (EC 1.3.1.9), encoded by g.2499.peg.453.
- (R)-3-hydroxy-cis-myristol-7-eoyl-[acyl-carrier protein] → H2O + trans-3-cis-7-myristoleoyl-[acyl-carrier protein] in the cytosol. 3-hydroxyacyl-[acyl-carrier-protein] dehydratase (n-C14:1) (EC 4.2.1.59), no gene assigned.
- H+ + NADH + trans-3-cis-7-myristoleoyl-[acyl-carrier protein] → NAD+ + cis-tetradec-7-enoyl-[acyl-carrier protein] (n-C14:1) in the cytosol. enoyl-[acyl-carrier-protein] reductase (NADH) (n-C14:1) (EC 1.3.1.9), no gene assigned.
- H+ + Malonyl-[acyl-carrier protein] + cis-tetradec-7-enoyl-[acyl-carrier protein] (n-C14:1) → 3-oxo-cis-palm-9-eoyl-[acyl-carrier protein] + acyl carrier protein + CO2 in the cytosol. 3-oxoacyl-[acyl-carrier-protein] synthase (n-C16:1) (EC 2.3.1.41), no gene assigned.
- (R)-3-hydroxy-cis-palm-9-eoyl-[acyl-carrier protein] → H2O + trans-3-cis-9-palmitoleoyl-[acyl-carrier protein] in the cytosol. 3-hydroxyacyl-[acyl-carrier-protein] dehydratase (n-C16:1) (EC 4.2.1.59), no gene assigned.
- H+ + NADH + trans-3-cis-9-palmitoleoyl-[acyl-carrier protein] → cis-hexadec-9-enoyl-[acyl-carrier protein] (n-C16:1) + NAD+ in the cytosol. enoyl-[acyl-carrier-protein] reductase (NADH) (n-C16:1) (EC 1.3.1.9), no gene assigned.
- H+ + cis-hexadec-9-enoyl-[acyl-carrier protein] (n-C16:1) + Malonyl-[acyl-carrier protein] → 3-oxo-cis-vacc-11-enoyl-[acyl-carrier protein] + acyl carrier protein + CO2 in the cytosol. 3-oxoacyl-[acyl-carrier-protein] synthase (n-C18:1) (EC 2.3.1.41), no gene assigned.
- (R)-3-hydroxy-cis-vacc-11-enoyl-[acyl-carrier protein] → H2O + trans-3-cis-11-vacceoyl-[acyl-carrier protein] in the cytosol. 3-hydroxyacyl-[acyl-carrier-protein] dehydratase (n-C18:1) (EC 4.2.1.59), no gene assigned.
- H+ + NADH + trans-3-cis-11-vacceoyl-[acyl-carrier protein] → NAD+ + cis-octadec-11-enoyl-[acyl-carrier protein] (n-C18:1) in the cytosol. enoyl-[acyl-carrier-protein] reductase (NADH) (n-C18:1) (EC 1.3.1.9), no gene assigned.
- Acetoacetyl-ACP + H+ + NADPH ⇌ (3R)-3-Hydroxyacyl-[acyl-carrier protein] + NADP+ in the cytosol. 3-oxoacyl-[acyl-carrier-protein] reductase (n-C4:0) (EC 1.1.1.100), encoded by g.2499.peg.756 or g.2499.peg.1198 or g.2499.peg.4249 or g.2499.peg.3990 or g.2499.peg.1611.
- (3R)-3-Hydroxyacyl-[acyl-carrier protein] → But-2-enoyl-[acyl-carrier protein] + H2O in the cytosol. 3-hydroxyacyl-[acyl-carrier-protein] dehydratase (n-C4:0) (EC 4.2.1.59), encoded by g.2499.peg.718.
- But-2-enoyl-[acyl-carrier protein] + H+ + NADH → Butyryl-ACP (n-C4:0ACP) + NAD+ in the cytosol. enoyl-[acyl-carrier-protein] reductase (NADH) (n-C4:0) (EC 1.3.1.9), encoded by g.2499.peg.453.
- Butyryl-ACP (n-C4:0ACP) + H+ + Malonyl-[acyl-carrier protein] → 3-Oxohexanoyl-[acyl-carrier protein] + acyl carrier protein + CO2 in the cytosol. 3-oxoacyl-[acyl-carrier-protein] synthase (n-C6:0) (EC 2.3.1.41), encoded by (g.2499.peg.34 and g.2499.peg.475) or g.2499.peg.4271.
- 3-Oxohexanoyl-[acyl-carrier protein] + H+ + NADPH ⇌ (R)-3-Hydroxyhexanoyl-[acyl-carrier protein] + NADP+ in the cytosol. 3-oxoacyl-[acyl-carrier-protein] reductase (n-C6:0) (EC 1.1.1.100), encoded by g.2499.peg.756 or g.2499.peg.1611 or g.2499.peg.3990 or g.2499.peg.4249 or g.2499.peg.1198.
- (R)-3-Hydroxyhexanoyl-[acyl-carrier protein] → H2O + trans-Hex-2-enoyl-[acyl-carrier protein] in the cytosol. 3-hydroxyacyl-[acyl-carrier-protein] dehydratase (n-C6:0) (EC 4.2.1.59), encoded by g.2499.peg.718.
- H+ + NADH + trans-Hex-2-enoyl-[acyl-carrier protein] → Hexanoyl-ACP (n-C6:0ACP) + NAD+ in the cytosol. enoyl-[acyl-carrier-protein] reductase (NADH) (n-C6:0) (EC 1.3.1.9), encoded by g.2499.peg.453.
- H+ + Hexanoyl-ACP (n-C6:0ACP) + Malonyl-[acyl-carrier protein] → 3-Oxooctanoyl-[acyl-carrier protein] + acyl carrier protein + CO2 in the cytosol. 3-oxoacyl-[acyl-carrier-protein] synthase (n-C8:0) (EC 2.3.1.41), encoded by (g.2499.peg.475 and g.2499.peg.34) or g.2499.peg.4271.
- 3-Oxooctanoyl-[acyl-carrier protein] + H+ + NADPH ⇌ (R)-3-Hydroxyoctanoyl-[acyl-carrier protein] + NADP+ in the cytosol. 3-oxoacyl-[acyl-carrier-protein] reductase (n-C8:0) (EC 1.1.1.100), encoded by g.2499.peg.4249 or g.2499.peg.1198 or g.2499.peg.3990 or g.2499.peg.1611 or g.2499.peg.756.
- (R)-3-Hydroxyoctanoyl-[acyl-carrier protein] → H2O + trans-Oct-2-enoyl-[acyl-carrier protein] in the cytosol. 3-hydroxyacyl-[acyl-carrier-protein] dehydratase (n-C8:0) (EC 4.2.1.59), encoded by g.2499.peg.718.
- H+ + NADH + trans-Oct-2-enoyl-[acyl-carrier protein] → NAD+ + Octanoyl-ACP (n-C8:0ACP) in the cytosol. enoyl-[acyl-carrier-protein] reductase (NADH) (n-C8:0) (EC 1.3.1.9), encoded by g.2499.peg.453.
- H+ + Malonyl-[acyl-carrier protein] + Octanoyl-ACP (n-C8:0ACP) → 3-Oxodecanoyl-[acyl-carrier protein] + acyl carrier protein + CO2 in the cytosol. 3-oxoacyl-[acyl-carrier-protein] synthase (n-C10:0) (EC 2.3.1.41), encoded by (g.2499.peg.475 and g.2499.peg.34) or g.2499.peg.4271.
- 3-Oxodecanoyl-[acyl-carrier protein] + H+ + NADPH ⇌ (R)-3-Hydroxydecanoyl-[acyl-carrier protein] + NADP+ in the cytosol. 3-oxoacyl-[acyl-carrier-protein] reductase (n-C10:0) (EC 1.1.1.100), encoded by g.2499.peg.4249 or g.2499.peg.1198 or g.2499.peg.1611 or g.2499.peg.3990 or g.2499.peg.756.
- (R)-3-Hydroxydecanoyl-[acyl-carrier protein] → H2O + trans-Dec-2-enoyl-[acyl-carrier protein] in the cytosol. 3-hydroxyacyl-[acyl-carrier-protein] dehydratase (n-C10:0) (EC 4.2.1.59), encoded by g.2499.peg.718 or g.2499.peg.718.
- H+ + NADH + trans-Dec-2-enoyl-[acyl-carrier protein] → Decanoyl-ACP (n-C10:0ACP) + NAD+ in the cytosol. enoyl-[acyl-carrier-protein] reductase (NADH) (n-C10:0) (EC 1.3.1.9), encoded by g.2499.peg.453.
- Decanoyl-ACP (n-C10:0ACP) + H+ + Malonyl-[acyl-carrier protein] → 3-Oxododecanoyl-[acyl-carrier protein] + acyl carrier protein + CO2 in the cytosol. 3-oxoacyl-[acyl-carrier-protein] synthase (n-C12:0) (EC 2.3.1.41), encoded by (g.2499.peg.475 and g.2499.peg.34) or g.2499.peg.4271.
- 3-Oxododecanoyl-[acyl-carrier protein] + H+ + NADPH ⇌ (R)-3-Hydroxydodecanoyl-[acyl-carrier protein] + NADP+ in the cytosol. 3-oxoacyl-[acyl-carrier-protein] reductase (n-C12:0) (EC 1.1.1.100), encoded by g.2499.peg.1611 or g.2499.peg.3990 or g.2499.peg.4249 or g.2499.peg.1198 or g.2499.peg.756.
- (R)-3-Hydroxydodecanoyl-[acyl-carrier protein] → H2O + trans-Dodec-2-enoyl-[acyl-carrier protein] in the cytosol. 3-hydroxyacyl-[acyl-carrier-protein] dehydratase (n-C12:0) (EC 4.2.1.59), encoded by g.2499.peg.718 or g.2499.peg.718.
- H+ + NADH + trans-Dodec-2-enoyl-[acyl-carrier protein] → Dodecanoyl-ACP (n-C12:0ACP) + NAD+ in the cytosol. enoyl-[acyl-carrier-protein] reductase (NADH) (n-C12:0) (EC 1.3.1.9), encoded by g.2499.peg.453.
- H2O + Octanoyl-ACP (n-C8:0ACP) → acyl carrier protein + H+ + octanoate (n-C8:0) in the cytosol. fatty-acyl-ACP hydrolase (EC 3.1.2.21), encoded by g.2499.peg.1414.
- cis-dec-3-enoyl-[acyl-carrier protein] (n-C10:1) + H+ + Malonyl-[acyl-carrier protein] → 3-oxo-cis-dodec-5-enoyl-[acyl-carrier protein] + acyl carrier protein + CO2 in the cytosol. 3-oxoacyl-[acyl-carrier-protein] synthase (n-C12:1) (EC 2.3.1.41), no gene assigned.
- etha → acetaldehyde + Ammonium in the cytosol. Ethanolamine ammonia-lyase (EC 4.3.1.7), encoded by g.2499.peg.4140 or g.2499.peg.4180 or g.2499.peg.233.
- Acetyl-CoA + D-Glucosamine 1-phosphate → N-Acetyl-D-glucosamine 1-phosphate + CoA + H+ in the cytosol. glucosamine-1-phosphate N-acetyltransferase (EC 2.3.1.157), encoded by 585054.5.peg.3874.
- N-Acetyl-D-glucosamine 1-phosphate + H+ + UTP → Diphosphate + UDP-N-acetyl-alpha-D-glucosamine(2-) in the cytosol. UDP-N-acetylglucosamine diphosphorylase (EC 2.7.7.23), encoded by 585054.5.peg.3874.
- UDP-N-acetyl-alpha-D-glucosamine(2-) + Undecaprenyl phosphate → UMP + Undecaprenyl diphospho N-acetyl-glucosamine in the cytosol. UDP-N-acetylglucosamine:undecaprenylphosphate N-acetylglucosamine -1-phosphate transferase (EC 2.7.8.33), encoded by g.2499.peg.2063.
- UDP-N-acetyl-alpha-D-glucosamine(2-) ⇌ UDP-N-acetyl-D-mannosamine in the cytosol. UDP-N-acetylglucosamine 2-epimerase (EC 5.1.3.14), encoded by g.2499.peg.2774.
- H2O + 2 NAD+ + UDP-N-acetyl-D-mannosamine → 3 H+ + 2 NADH + UDP-N-acetyl-D-mannosaminouronate in the cytosol. UDP-N-acetyl-D-mannosamine oxidoreductase (EC 1.1.1.336), encoded by g.2499.peg.2813.
- UDP-N-acetyl-alpha-D-glucosamine(2-) + Undecaprenyl-diphospho-N-acetylmuramoyl-L-alanyl-D-glutamyl-meso-2,6-diaminopimeloyl-D-alanyl-D-alanine → H+ + Undecaprenyl-diphospho-N-acetylmuramoyl-(N-acetylglucosamine)-L-ala-D-glu-meso-2,6-diaminopimeloyl-D-ala-D-ala + UDP in the cytosol. UDP-N-acetylglucosamine-N-acetylmuramyl-(pentapeptide)pyrophosphoryl-undecaprenol N-acetylglucosamine transferase (EC 2.4.1.227), encoded by g.2499.peg.675.
- dTTP + D-Glucose 1-phosphate + H+ → dTDP-glucose(2-) + Diphosphate in the cytosol. glucose-1-phosphate thymidylyltransferase (EC 2.7.7.24), encoded by g.2499.peg.2526.
- dTDP-glucose(2-) → dTDP-4-dehydro-6-deoxy-alpha-D-glucose(2-) + H2O in the cytosol. dTDPglucose 4,6-dehydratase (EC 4.2.1.46), encoded by g.2499.peg.2480.
- dTDP-4-dehydro-6-deoxy-alpha-D-glucose(2-) → dTDP-4-dehydro-6-deoxy-L-mannose(2-) in the cytosol. dTDP-4-dehydrorhamnose 3,5-epimerase (EC 5.1.3.13), encoded by Unknown.
- D-Fructose 6-phosphate + L-glutamine → D-Glucosamine 6-phosphate + L-glutamate(1-) in the cytosol. glutamine-fructose-6-phosphate transaminase (EC 2.6.1.16), encoded by 585054.5.peg.3873.
- D-Glucosamine 1-phosphate ⇌ D-Glucosamine 6-phosphate in the cytosol. phosphoglucosamine mutase (EC 5.4.2.10), encoded by 585054.5.peg.3050.
- D-Glutamate ⇌ L-glutamate(1-) in the cytosol. glutamate racemase (EC 5.1.1.3), encoded by 585054.5.peg.3641.
- GDP + H+ + D-Mannose 1-phosphate → GDP-alpha-D-mannose(2-) + phosphate in the cytosol. mannose-1-phosphate guanylyltransferase (GDP) (EC 2.7.7.22), encoded by g.2499.peg.1749 or g.2499.peg.1064 or g.2499.peg.1749 or g.2499.peg.1064.
- GDP-alpha-D-mannose(2-) → GDP-4-dehydro-6-deoxy-alpha-D-mannose(2-) + H2O in the cytosol. GDP-D-mannose dehydratase (EC 4.2.1.47), encoded by g.2499.peg.1581 or g.2499.peg.1046.
- H2O + 1D-myo-inositol 1-phosphate(2-) → myo-inositol + phosphate in the cytosol. myo-inositol 1-phosphatase (EC 3.1.3.25), encoded by g.2499.peg.3534.
- Acetyl-CoA + dTDP-4-amino-4,6-dideoxy-D-galactose → CoA + dTDP-4-acetamido-4,6-dideoxy-D-galactose + H+ in the cytosol. dTDP-4-amino-4,6-dideoxy-D-glucose acetyltransferase (EC 2.3.1.210), encoded by g.2499.peg.2314.
- H+ + NADPH + UDP-N-acetyl-3-O-(1-carboxyvinyl)-D-glucosamine → NADP+ + UDP-N-acetylmuramate in the cytosol. UDP-N-acetylenolpyruvoylglucosamine reductase (EC 1.1.1.158), encoded by g.2499.peg.2350.
- L-alanine + ATP + UDP-N-acetylmuramate → ADP + H+ + phosphate + UDP-N-acetylmuramoyl-L-alanine in the cytosol. UDP-N-acetylmuramoyl-L-alanine synthetase (EC 6.3.2.8), encoded by g.2499.peg.278.
- ATP + D-Glutamate + UDP-N-acetylmuramoyl-L-alanine → ADP + H+ + phosphate + UDP-N-acetylmuramoyl-L-alanyl-D-glutamate in the cytosol. UDP-N-acetylmuramoyl-L-alanyl-D-glutamate synthetase (EC 6.3.2.9), encoded by g.2499.peg.26.
- meso-2,6-Diaminoheptanedioate + ATP + UDP-N-acetylmuramoyl-L-alanyl-D-glutamate → ADP + H+ + phosphate + UDP-N-acetylmuramoyl-L-alanyl-D-gamma-glutamyl-meso-2,6-diaminopimelate in the cytosol. UDP-N-acetylmuramoyl-L-alanyl-D-glutamyl-meso-2,6-diaminopimelate synthetase (EC 6.3.2.13), encoded by g.2499.peg.804.
- D-Alanyl-D-alanine + ATP + UDP-N-acetylmuramoyl-L-alanyl-D-gamma-glutamyl-meso-2,6-diaminopimelate → ADP + H+ + phosphate + UDP-N-acetylmuramoyl-L-alanyl-D-glutamyl-meso-2,6-diaminopimeloyl-D-alanyl-D-alanine in the cytosol. UDP-N-acetylmuramoyl-L-alanyl-D-glutamyl-meso-2,6-diaminopimeloyl-D-alanyl-D-alanine synthetase (EC 6.3.2.15), encoded by g.2499.peg.747.
- Undecaprenyl phosphate + UDP-N-acetylmuramoyl-L-alanyl-D-glutamyl-meso-2,6-diaminopimeloyl-D-alanyl-D-alanine → Undecaprenyl-diphospho-N-acetylmuramoyl-L-alanyl-D-glutamyl-meso-2,6-diaminopimeloyl-D-alanyl-D-alanine + UMP in the cytosol. phospho-N-acetylmuramoyl-pentapeptide-transferase (meso-2,6-diaminopimelate) (EC 2.7.8.13), encoded by g.2499.peg.354.
- H2O + Undecaprenyl diphosphate → H+ + phosphate + Undecaprenyl phosphate in the cytosol. undecaprenyl-diphosphatase (EC 3.6.1.27), encoded by g.2499.peg.2026.

Genes: g.2499.peg.718, g.2499.peg.4249, g.2499.peg.1198, g.2499.peg.1611, g.2499.peg.3990, g.2499.peg.756, g.2499.peg.475, g.2499.peg.34, g.2499.peg.4271, g.2499.peg.2063, g.2499.peg.453, g.2499.peg.4140, g.2499.peg.4180, g.2499.peg.233, g.2499.peg.1414, 585054.5.peg.3874, g.2499.peg.2526, 585054.5.peg.3873, 585054.5.peg.3641, g.2499.peg.1581, g.2499.peg.1046, g.2499.peg.1749, g.2499.peg.1064, g.2499.peg.3534, g.2499.peg.354, 585054.5.peg.3050, g.2499.peg.2314, Unknown, g.2499.peg.2480, g.2499.peg.804, g.2499.peg.2813, g.2499.peg.2774, g.2499.peg.675, g.2499.peg.26, g.2499.peg.278, g.2499.peg.2350, g.2499.peg.2026, g.2499.peg.747